One subsystem of Gut microbiome atlas model msp_0155, a genome-scale metabolic model of Parabacteroides sp. 426-9 (metagenomic species pangenome msp_0155): 16 reactions.
The model file names no subsystems; reactions are grouped by the subsystem or pathway that their identifiers have in BiGG, VMH, KEGG or MetaCyc, so a group may be only a fragment of its pathway.

1. ATP:D-ribose 5-phosphotransferase, EC 2.7.1.15
   ATP + D-Ribose → ADP + ribose-5-phosphate  (cytosol)

2. ATP:D-ribose-5-phosphate pyrophosphotransferase, EC 2.7.6.1
   ATP + ribose-5-phosphate → AMP + PRPP  (cytosol)

3. D-Ribose-5-phosphate ketol-isomerase, EC 5.3.1.6
   ribose-5-phosphate ⇌ D-Ribulose5-phosphate  (cytosol)

4. 6-Phospho-D-gluconate:NADP+ 2-oxidoreductase (decarboxylating), EC 1.1.1.44
   NADP + 6-Phospho-D-gluconate ⇌ NADPH + CO2 + D-Ribulose5-phosphate  (cytosol)

5. D-Ribulose-5-phosphate 3-epimerase, EC 5.1.3.1
   D-Ribulose5-phosphate ⇌ D-Xylulose5-phosphate  (cytosol)

6. D-Ribose 1,5-phosphomutase, EC 5.4.2.2, 5.4.2.7
   Ribose 1-phosphate ⇌ ribose-5-phosphate  (cytosol)

7. ATP:2-dehydro-3-deoxy-D-gluconate 6-phosphotransferase, EC 2.7.1.45
   ATP + 2-keto-3-deoxygluconate → ADP + 2-Keto-3-deoxy-6-phosphogluconate  (cytosol)

8. 2-dehydro-3-deoxy-D-gluconate-6-phosphate, EC 4.1.2.14
   2-Keto-3-deoxy-6-phosphogluconate ⇌ Pyruvate + Glyceraldehyde3-phosphate  (cytosol)

9. Sedoheptulose-7-phosphate:D-glyceraldehyde-3-phosphate, EC 2.2.1.1
   Glyceraldehyde3-phosphate + Sedoheptulose7-phosphate → ribose-5-phosphate + D-Xylulose5-phosphate  (cytosol)

10. beta-D-Glucose-6-phosphate:NADP+ 1-oxoreductase, EC 1.1.1.49
   NADP + beta-D-Glucose 6-phosphate ⇌ NADPH + H+ + 6-phospho-D-glucono-1-5-lactone  (cytosol)

11. 6-Phospho-D-glucono-1,5-lactone lactonohydrolase, EC 3.1.1.31
   H2O + 6-phospho-D-glucono-1-5-lactone → H+ + 6-Phospho-D-gluconate  (cytosol)

12. Deoxyribokinase, EC 2.7.1.15
   ADP + deoxyribose-5-phosphate ⇌ ATP + Thyminose  (cytosol)

13. D-glucose:ubiquinone oxidoreductase, EC 1.1.5.2
   D-Glucose + Q → Gluconolactone + QH2  (cytosol)

14. D-Glucono-1,5-lactone lactonohydrolase, EC 3.1.1.17
   H2O + Gluconolactone → H+ + GLCN  (cytosol)

15. D-Gluconate:(acceptor) 2-oxidoreductase, EC 1.1.99.3
   FAD + GLCN ⇌ 2-Dehydro-D-gluconate + FADH2  (cytosol)

16. glycerate kinase, EC 2.7.1.31
   ATP + Glycerate → ADP + 2-Phospho-D-glycerate  (cytosol)

Subsystem: Pentose phosphate pathway